De Novo Triacylglycerol Biosynthesis TG(18:4(6Z,9Z,12Z,15Z)/20:3(5Z,8Z,11Z)/24:1(15Z)) (SMP0067342, PW068352)

Organism: Mus musculus
Category: Metabolite Pathway / Metabolic

Summary:
A triglyceride (TG, triacylglycerol, TAG, or triacylglyceride) is an ester derived from glycerol and three fatty acids. Triglycerides are the main constituents of body fat in humans and other animals, as well as vegetable fat. They are also present in the blood to enable the bidirectional transference of adipose fat and blood glucose from the liver, and are a major component of human skin oils (Wikipedia). De novo biosynthesis of triglycerides is also known as the phosphatidic acid pathway, and it is mainly associated with the liver and adipose tissue. All membrane-localized enzymes are coloured dark green in the image. First, dihydroxyacetone phosphate (or glycerone phosphate) from glycolysis is used by the cytosolic enzyme glycerol-3-phosphate dehydrogenase [NAD(+)] to synthesize sn-glycerol 3-phosphate. Second, the mitochondrial outer membrane enzyme glycerol-3-phosphate acyltransferase esterifies an acyl-group to the sn-1 position of sn-glycerol 3-phosphate to form 1-acyl-sn-glycerol 3-phosphate (lysophosphatidic acid or LPA). The next three steps are localized to the endoplasmic reticulum membrane. The enzyme 1-acyl-sn-glycerol-3-phosphate acyltransferase converts LPA into phosphatidic acid (1,2-diacyl-sn-glycerol 3-phosphate) by esterifying an acyl-group to the sn-2 position of the glycerol backbone. Next, magnesium-dependent phosphatidate phosphatase catalyzes the conversion of phosphatidic acid into diacylglycerol. Last, the enzyme diacylglycerol O-acyltransferase synthesizes triacylglycerol from diacylglycerol and a fatty acyl-CoA.

Reactions:
1. NADH + Dihydroxyacetone phosphate + Hydrogen Ion => NAD + Glycerol 3-phosphate; enzyme: Glycerol-3-phosphate dehydrogenase [NAD(+)], cytoplasmic (Gpd1)
2. Glycerol 3-phosphate + Stearidonoyl-CoA => Coenzyme A + LPA(18:4(6Z,9Z,12Z,15Z)/0:0); enzyme: Glycerol-3-phosphate acyltransferase 1, mitochondrial (Gpam)
3. Transport: LPA(18:4(6Z,9Z,12Z,15Z)/0:0) [Mitochondrial Outer Membrane] => LPA(18:4(6Z,9Z,12Z,15Z)/0:0) [Endoplasmic Reticulum Membrane]
4. LPA(18:4(6Z,9Z,12Z,15Z)/0:0) + Meadoyl-CoA => Coenzyme A + PA(18:4(6Z,9Z,12Z,15Z)/20:3(5Z,8Z,11Z)); enzyme: 1-acyl-sn-glycerol-3-phosphate acyltransferase beta (Agpat2)
5. Water + PA(18:4(6Z,9Z,12Z,15Z)/20:3(5Z,8Z,11Z)) => DG(18:4(6Z,9Z,12Z,15Z)/20:3(5Z,8Z,11Z)/0:0) + Phosphate; enzyme: Phosphatidate phosphatase LPIN1 (Lpin1)
6. Nervonoyl-CoA + DG(18:4(6Z,9Z,12Z,15Z)/20:3(5Z,8Z,11Z)/0:0) => Coenzyme A + TG(18:4(6Z,9Z,12Z,15Z)/20:3(5Z,8Z,11Z)/24:1(15Z)); enzyme: Diacylglycerol O-acyltransferase 1 (Dgat1)

Linked pathways:
Glycolysis via Dihydroxyacetone phosphate

Proteins:
Diacylglycerol O-acyltransferase 1 (Dgat1, Q9Z2A7); Glycerol-3-phosphate acyltransferase 1, mitochondrial (Gpam, Q61586); Phosphatidate phosphatase LPIN1 (Lpin1, Q91ZP3); 1-acyl-sn-glycerol-3-phosphate acyltransferase beta (Agpat2, Q8K3K7); Glycerol-3-phosphate dehydrogenase [NAD(+)], cytoplasmic (Gpd1, P13707)

Metabolites:
Coenzyme A; DG(18:4(6Z,9Z,12Z,15Z)/20:3(5Z,8Z,11Z)/0:0); Dihydroxyacetone phosphate; Glycerol 3-phosphate; Hydrogen Ion; LPA(18:4(6Z,9Z,12Z,15Z)/0:0); Meadoyl-CoA; NAD; NADH; Nervonoyl-CoA; PA(18:4(6Z,9Z,12Z,15Z)/20:3(5Z,8Z,11Z)); Phosphate; Stearidonoyl-CoA; TG(18:4(6Z,9Z,12Z,15Z)/20:3(5Z,8Z,11Z)/24:1(15Z)); Water

References:
PMID 8944226, PMID 3027100, PMID 3755721, PMID 3015943, PMID 11792863, PMID 11138012, PMID 16141072